One subsystem of Alcanivorax-pacificus (paromita98/RECONSTRUCTION-OF-GENOME-SCALE-METABOLIC-MODEL), a genome-scale metabolic model of Isoalcanivorax pacificus: 9 reactions and 4 genes.

- ATP + Nicotinamide ribonucleotide <-> PPi + NAD in the cytosol. ATP:nicotinamide-nucleotide adenylyltransferase (EC 2.7.7.18), no gene assigned. KEGG R00137; MetaNetX MNXR95841.
- H2O + O2 + L-Aspartate -> NH3 + H2O2 + Oxaloacetate in the cytosol. L-Aspartic acid:oxygen oxidoreductase (deaminating) (EC 1.4.3.16), encoded by NZ_CP004387_1_2827512_2829068. KEGG R00357; MetaNetX MNXR96088.
- O2 + L-Aspartate -> H+ + H2O2 + Iminoaspartate in the cytosol. L-aspartate:oxygen oxidoreductase (EC 1.4.3.16), encoded by NZ_CP004387_1_2827512_2829068. KEGG R00481; MetaNetX MNXR96094.
- Iminoaspartate + Glycerone-phosphate -> 2 H2O + Phosphate + Quinolinate in the cytosol. glycerone phosphate:iminosuccinate alkyltransferase (cyclizing) (EC 2.5.1.72), encoded by NZ_CP004387_1_1429529_1430545. KEGG R04292; MetaNetX MNXR103400.
- H+ + PRPP + Quinolinate -> PPi + CO2 + Nicotinate ribonucleotide in the cytosol. Nicotinate-nucleotide:pyrophosphate phosphoribosyltransferase (carboxylating) (EC 2.4.2.19), encoded by NZ_CP004387_1_1053494_1052646. KEGG R03348; MetaNetX MNXR101980.
- ATP + Nicotinate ribonucleotide <-> PPi + Deamido-NAD in the cytosol. ATP:nicotinamide-nucleotide adenylyltransferase (EC 2.7.7.18), no gene assigned. KEGG R03005; MetaNetX MNXR101978.
- NH3 + ATP + Deamido-NAD -> PPi + 2 H+ + NAD + AMP in the cytosol. deamido-NAD+:ammonia ligase (AMP-forming) (EC 6.3.5.1), encoded by NZ_CP004387_1_697360_698970. KEGG R00189; MetaNetX MNXR101897.
- H2O + ATP + L-Glutamine + Deamido-NAD -> PPi + 2 H+ + NAD + L-Glutamate + AMP in the cytosol. Deamido-NAD+:L-glutamine amido-ligase (AMP-forming) (EC 6.3.5.1), encoded by NZ_CP004387_1_697360_698970. KEGG R00257; MetaNetX MNXR97678.
- L-Aspartate + Fumarate -> H+ + Succinate + Iminoaspartate in the cytosol. L-aspartate : fumarate oxidoreductase (deaminating) (EC 1.4.3.16), encoded by NZ_CP004387_1_2827512_2829068.

Genes: NZ_CP004387_1_697360_698970, NZ_CP004387_1_2827512_2829068, NZ_CP004387_1_1053494_1052646, NZ_CP004387_1_1429529_1430545

Subsystem: NAD de novo biosynthesis I (from aspartate)